AGORA2 Escherichia coli KTE121: Vitamin B6 metabolism
Organism: Escherichia coli KTE121
14 reactions and 18 genes.

- D-Erythrose 4-phosphate + H2O + NAD+ <=> 4-Phospho-D-erythronate + 2 H+ + NADH in the cytosol. Erythrose 4-phosphate dehydrogenase (EC 1.2.1.72), encoded by 1182711.3.894.peg. MetaNetX MNXR1822.
- 4-Phospho-D-erythronate + NAD+ <=> H+ + NADH + 2-Oxo-3-hydroxy-4-phosphobutanoate in the cytosol. Erythronate 4-phosphate (4per) dehydrogenase (EC 1.1.1.290), encoded by 1182711.3.1984_3.peg or 1182711.3.438_4.peg. MetaNetX MNXR4160.
- L-glutamate + 2-Oxo-3-hydroxy-4-phosphobutanoate <=> 2-Oxoglutarate + O-Phospho-4-hydroxy-L-threonine in the cytosol. O-Phospho-4-hydroxy-L-threonine:2-oxoglutarate aminotransferase (EC 2.6.1.52), encoded by 1182711.3.321.peg. MetaNetX MNXR32039.
- H2O + O-Phospho-4-hydroxy-L-threonine => 4-Hydroxy-L-threonine + phosphate in the cytosol. 4-Hydroxy-L-threonine synthase (EC 4.2.3.1), encoded by WP_000781063.1 or A1Y9_RS03660. MetaNetX MNXR239.
- NAD+ + O-Phospho-4-hydroxy-L-threonine <=> 2-Amino-3-oxo-4-phosphonooxybutyrate + H+ + NADH in the cytosol. NAD-dependent threonine 4-phosphate dehydrogenase (EC 1.1.1.262), encoded by 1182711.3.4524_6.peg. MetaNetX MNXR85368.
- 2-Amino-3-oxo-4-phosphonooxybutyrate + H+ => 3-Amino-2-oxopropyl phosphate + CO2 in the cytosol. 4-hydroxythreonine-4-phosphate dehydrogenase (EC 1.1.1.262), encoded by A1Y9_RS03420. MetaNetX MNXR85587.
- 3-Amino-2-oxopropyl phosphate + 1-deoxy-D-xylulose 5-phosphate => 2 H2O + H+ + Pyridoxine 5-phosphate + phosphate in the cytosol. pyridoxine 5-phosphate synthase (EC 2.6.99.2), encoded by 1182711.3.2260.peg. MetaNetX MNXR8716.
- O2 + Pyridoxine 5-phosphate => Hydrogen peroxide + Pyridoxal 5-phosphate in the cytosol. Pyridoxine 5-Phosphate Oxidase (EC 1.4.3.5), encoded by 1182711.3.1119.peg. MetaNetX MNXR4138.
- NAD+ + Pyridoxine 5-phosphate => H+ + NADH + Pyridoxal 5-phosphate in the cytosol. pyridoxine 5-phosphate oxidase (anaerboic (EC 1.4.3.5), no gene assigned.
- NAD+ + O-Phospho-4-hydroxy-L-threonine <=> 3-Amino-2-oxopropyl phosphate + CO2 + NADH in the cytosol. 4-(phosphonooxy)threonine:NAD oxidoreductase, encoded by A1Y9_RS03420.
- ATP + Pyridoxamine => ADP + H+ + Pyridoxamine 5-phosphate in the cytosol. Pyridoxamine Kinase (EC 2.7.1.35), encoded by (WP_001551163.1 or A1Y9_RS14960 or A1Y9_RS19505) or (A1Y9_RS03665 or WP_000241660.1). Rhea 25107; KEGG R02493; MetaNetX MNXR103357.
- H2O + O2 + Pyridoxamine 5-phosphate => Hydrogen peroxide + Ammonium + Pyridoxal 5-phosphate in the cytosol. Pyridoxamine 5-Phosphate Oxidase (EC 1.4.3.5), encoded by A1Y9_RS19495. MetaNetX MNXR84084.
- ATP + Pyridoxal => ADP + H+ + Pyridoxal 5-phosphate in the cytosol. Pyridoxal Kinase (EC 2.7.1.35), encoded by 1182711.3.1117_11.peg or 1182711.3.2069_11.peg. Rhea 10227; KEGG R00174; MetaNetX MNXR103361.
- ATP + Pyridoxine => ADP + H+ + Pyridoxine 5-phosphate in the cytosol. Pyridoxine Kinase (EC 2.7.1.35), encoded by (A1Y9_RS14960 or WP_001551163.1 or A1Y9_RS19505) or (A1Y9_RS03665 or WP_000241660.1). Rhea 25111; KEGG R01909; MetaNetX MNXR103362.

Genes: WP_000781063.1, A1Y9_RS03660, A1Y9_RS03420, 1182711.3.894.peg, 1182711.3.321.peg, 1182711.3.1119.peg, 1182711.3.2260.peg, 1182711.3.1984_3.peg, 1182711.3.438_4.peg, 1182711.3.4524_6.peg, A1Y9_RS19495, WP_001551163.1, A1Y9_RS14960, A1Y9_RS19505, A1Y9_RS03665, WP_000241660.1, 1182711.3.1117_11.peg, 1182711.3.2069_11.peg